One subsystem of AGORA2 Escherichia coli O157 H7 str EC4115, a genome-scale metabolic model of Escherichia coli O157 H7 str EC4115, version 2.01: 3 reactions and 1 gene.

reaction | equation | compartment | EC | gene rule | PMID
Myo-Inositol 1-Phosphatase | H2O + 1D-myo-inositol 1-phosphate(2-) => myo-inositol + phosphate | cytosol | 3.1.3.25 | ECH74115_RS18915 | -
Myo-Inositol 3-Phosphatase | H2O + 1D-myo-inositol 3-phosphate(2-) => myo-inositol + phosphate | cytosol | 3.1.3.25 | ECH74115_RS18915 | -
Myo-Inositol 4-Phosphatase | H2O + 1D-myo-inositol 4-phosphate(2-) => myo-inositol + phosphate | cytosol | 3.1.3.25 | ECH74115_RS18915 | -

Subsystem: Inositol phosphate metabolism